One subsystem of Gut microbiome atlas model msp_0041, a genome-scale metabolic model of Prevotella copri 1 (metagenomic species pangenome msp_0041): 27 reactions.
The model file names no subsystems; reactions are grouped by the subsystem or pathway that their identifiers have in BiGG, VMH, KEGG or MetaCyc, so a group may be only a fragment of its pathway.

reaction | equation | compartment | EC | gene rule | PMID
ATP:L-aspartate 4-phosphotransferase | ATP + L-Aspartate + H+ ⇌ ADP + 4-Phospho-L-aspartate | cytosol | 2.7.2.4 | - | -
L-Aspartate-4-semialdehyde:NADP+ oxidoreductase (phosphorylating) | NADP + Phosphate + L-Aspartate4-semialdehyde ⇌ NADPH + 4-Phospho-L-aspartate | cytosol | 1.2.1.11 | - | -
L-O-Phosphoserine phosphohydrolase | H2O + phosphoserine → Phosphate + L-Serine + H+ | cytosol | 3.1.3.3 | - | -
L-serine ammonia-lyase | L-Serine → NH3 + Pyruvate | cytosol | 4.2.1.13, 4.3.1.15, 4.3.1.17, 4.3.1.19 | - | -
L-Serine:pyruvate aminotransferase | Pyruvate + L-Serine ⇌ L-Alanine + Hydroxypyruvate | cytosol | 2.6.1.51 | - | -
L-Serine:glyoxylate aminotransferase | Glyoxalate + L-Serine ⇌ Glycine + Hydroxypyruvate | cytosol | 2.6.1.45 | - | -
S-Adenosyl-L-methionine:glycine methyltransferase | S-Adenosyl-L-methionine + Glycine → S-Adenosyl-homocysteine + H+ + Sarcosine | cytosol | 2.1.1.20, 2.1.1.156 | - | -
Sarcosine:oxygen oxidoreductase (demethylating) | H2O + O2 + Sarcosine → H2O2 + Glycine + Formaldehyde | cytosol | 1.5.3.1 | - | -
Glycine:2-oxoglutarate aminotransferase | 2-Oxoglutarate + Glycine ⇌ L-Glutamate + Glyoxalate | cytosol | 2.6.1.4 | - | -
3-Phosphoserine:2-oxoglutarate aminotransferase | 2-Oxoglutarate + phosphoserine ⇌ L-Glutamate + 3-Phosphonooxypyruvate | cytosol | 2.6.1.52 | - | -
L-2,4-diaminobutyrate:2-oxoglutarate 4-aminotransferase | L-Glutamate + L-Aspartate4-semialdehyde ⇌ 2-Oxoglutarate + L-2,4-Diaminobutyrate | cytosol | 2.6.1.76 | - | -
L-2,4-diaminobutanoate carboxy-lyase | H+ + L-2,4-Diaminobutyrate → CO2 + 1,3-Propanediamine | cytosol | 4.1.1.86 | - | -
3-Phospho-D-glycerate:NAD+ 2-oxidoreductase | NADH + H+ + 3-Phosphonooxypyruvate → NAD + 3-Phosphoglycerate | cytosol | 1.1.1.95 | - | -
L-Threonine acetaldehyde-lyase | Glycine + Acetaldehyde → L-Threonine | cytosol | 4.1.2.5 | - | -
L-threonine ammonia-lyase | L-Threonine → NH3 + 2-Oxobutyrate | cytosol | 4.3.1.19 | - | -
L-Cystathionine Lysteine-lyase (deaminating) | H2O + Cystathionine ⇌ NH3 + L-Cysteine + 2-Oxobutyrate | cytosol | 4.4.1.1 | - | -
5,10-Methylenetetrahydrofolate:glycine hydroxymethyltransferase | H2O + Glycine + 5-10-Methylenetetrahydrofolate ⇌ L-Serine + Tetrahydrofolate | cytosol | 2.1.2.1 | - | -
L-Serine hydro-lyase (adding indoleglycerol-phosphate) | L-Serine + Indoleglycerol phosphate → H2O + L-Tryptophan + Glyceraldehyde3-phosphate | cytosol | 4.2.1.20 | - | -
CDPdiacylglycerol:L-serine 3-O-phosphatidyltransferase | L-Serine + CDP-diacylglycerol → CMP + H+ + ps_BS | cytosol | 2.7.8.8 | - | -
D-Glycerate:NADP+ 2-oxidoreductase | NADH + H+ + Hydroxypyruvate → NAD + Glycerate | cytosol | 1.1.1.26, 1.1.1.29, 1.1.1.81 | - | -
D-Glycerate:NADP+ 2-oxidoreductase | NADPH + H+ + Hydroxypyruvate → NADP + Glycerate | cytosol | 1.1.1.79, 1.1.1.81 | - | -
L-Threonine:NAD+ oxidoreductase | NADH + H+ + L-2-Amino-acetoacetate → NAD + L-Threonine | cytosol | 1.1.1.103 | - | -
L-Homoserine:NAD+ oxidoreductase | NADH + H+ + L-Aspartate4-semialdehyde → NAD + L-Homoserine | cytosol | 1.1.1.3 | - | -
ATP:L-homoserine O-phosphotransferase | ATP + L-Homoserine → ADP + O-Phospho-L-homoserine | cytosol | 2.7.1.39 | - | -
O-Phospho-L-homoserine phospho-lyase (adding water) | H2O + O-Phospho-L-homoserine → Phosphate + H+ + L-Threonine | cytosol | 4.2.3.1, 4.2.99.2 | - | -
L-Homoserine:NADP+ oxidoreductase | NADPH + H+ + L-Aspartate4-semialdehyde → NADP + L-Homoserine | cytosol | 1.1.1.3 | - | -
L-Allothreonine acetaldehyde-lyase | L-Allothreonine → Glycine + Acetaldehyde | cytosol | 4.1.2.5 | - | -

Subsystem: Glycine, serine and threonine metabolism